One subsystem of Serinicoccus-marinus (paromita98/RECONSTRUCTION-OF-GENOME-SCALE-METABOLIC-MODEL), a genome-scale metabolic model of Serinicoccus marinus: 29 reactions and 3 genes.

1. Ethanol:NADP+ oxidoreductase, EC 1.1.1.2
   NADP + Ethanol ⇌ H+ + NADPH + Acetaldehyde  (cytosol)
   Genes: NZ_CP043808_1_991142_992146

2. Glycerol:NAD+ oxidoreductase, EC 1.1.1.21, 1.1.1.139
   NAD + Glycerol ⇌ H+ + NADH + D-Glyceraldehyde  (cytosol)
   Genes: NZ_CP043808_1_1669640_1670455 or NZ_CP043808_1_2818949_2818134

3. Glycerol:NADP+ oxidoreductase, EC 1.1.1.2
   NADP + Glycerol ⇌ H+ + NADPH + D-Glyceraldehyde  (cytosol)
   Genes: NZ_CP043808_1_1669640_1670455 or NZ_CP043808_1_2818949_2818134 or NZ_CP043808_1_991142_992146

4. Xylitol:NADP+ oxidoreductase, EC 1.1.1.21, 1.1.1.139
   NADP + Xylitol ⇌ H+ + NADPH + Xylose  (cytosol)
   Genes: NZ_CP043808_1_1669640_1670455 or NZ_CP043808_1_2818949_2818134

5. L-Arabitol:NAD+ 1-oxidoreductase, EC 1.1.1.21, 1.1.1.139
   NAD + L-Lyxitol ⇌ H+ + NADH + L-Arabinose  (cytosol)
   Genes: NZ_CP043808_1_1669640_1670455 or NZ_CP043808_1_2818949_2818134

6. L-Arabitol:NADP+ 1-oxidoreductase, EC 1.1.1.21, 1.1.1.139
   NADP + L-Lyxitol ⇌ H+ + NADPH + L-Arabinose  (cytosol)
   Genes: NZ_CP043808_1_1669640_1670455 or NZ_CP043808_1_2818949_2818134

7. D-Glucitol:NADP+ 1-oxidoreductase, EC 1.1.1.21, 1.1.1.139
   NADP + Sorbitol ⇌ H+ + D-Glucose + NADPH  (cytosol)
   Genes: NZ_CP043808_1_1669640_1670455 or NZ_CP043808_1_2818949_2818134

8. Propane-1,2-diol:NAD+ 1-oxidoreductase, EC 1.1.1.55
   NADP + 1,2-Propanediol ⇌ H+ + NADPH + Lactaldehyde  (cytosol)
   Genes: NZ_CP043808_1_1669640_1670455 or NZ_CP043808_1_2818949_2818134 or NZ_CP043808_1_991142_992146

9. Lactaldehyde:NAD+ 1-oxidoreductase, EC 1.1.1.21, 1.1.1.139
   NAD + Lactaldehyde ⇌ H+ + NADH + 2-Oxopropanal  (cytosol)
   Genes: NZ_CP043808_1_1669640_1670455 or NZ_CP043808_1_2818949_2818134

10. (R)-Lactaldehyde:NAD+ oxidoreductase, EC 1.1.1.21, 1.1.1.139
   NAD + D-Lactaldehyde ⇌ H+ + NADH + 2-Oxopropanal  (cytosol)
   Genes: NZ_CP043808_1_2818949_2818134

11. Lactaldehyde:NAD+ 1-oxidoreductase, EC 1.1.1.21, 1.1.1.139
   NAD + L-Lactaldehyde ⇌ H+ + NADH + 2-Oxopropanal  (cytosol)
   Genes: NZ_CP043808_1_1669640_1670455 or NZ_CP043808_1_2818949_2818134

12. indole-3-ethanol:NADP+ oxidoreductase, EC 1.1.1.2
   NADP + Tryptophol ⇌ H+ + NADPH + Indoleacetaldehyde  (cytosol)
   Genes: NZ_CP043808_1_991142_992146

13. 6-Hydroxyhexanoate:NADP+ oxidoreductase, EC 1.1.1.2
   NADP + 6-Hydroxyhexanoate ⇌ H+ + NADPH + 6-Oxohexanoate  (cytosol)
   Genes: NZ_CP043808_1_991142_992146

14. Alditol:NAD+ 1-oxidoreductase, EC 1.1.1.21, 1.1.1.139
   NAD + Alditol ⇌ H+ + NADH + Aldose  (cytosol)
   Genes: NZ_CP043808_1_1669640_1670455 or NZ_CP043808_1_2818949_2818134

15. Alditol:NADP+ 1-oxidoreductase, EC 1.1.1.21, 1.1.1.139
   NADP + Alditol ⇌ H+ + NADPH + Aldose  (cytosol)
   Genes: NZ_CP043808_1_1669640_1670455 or NZ_CP043808_1_2818949_2818134

16. galactitol:NAD+ 1-oxidoreductase, EC 1.1.1.21, 1.1.1.139
   H+ + NADH + Galactose ⇌ NAD + Dulcose  (cytosol)
   Genes: NZ_CP043808_1_1669640_1670455 or NZ_CP043808_1_2818949_2818134

17. galactitol:NADP+ 1-oxidoreductase, EC 1.1.1.21, 1.1.1.139
   H+ + NADPH + Galactose ⇌ NADP + Dulcose  (cytosol)
   Genes: NZ_CP043808_1_1669640_1670455 or NZ_CP043808_1_2818949_2818134

18. galactitol:NAD+ 1-oxidoreductase, EC 1.1.1.21, 1.1.1.139
   H+ + NADH + beta D-Galactose ⇌ NAD + Dulcose  (cytosol)
   Genes: NZ_CP043808_1_1669640_1670455 or NZ_CP043808_1_2818949_2818134

19. galactitol:NAD+ 1-oxidoreductase, EC 1.1.1.21, 1.1.1.139
   H+ + NADH + alpha-D-Galactose ⇌ NAD + Dulcose  (cytosol)
   Genes: NZ_CP043808_1_1669640_1670455 or NZ_CP043808_1_2818949_2818134

20. galactitol:NADP+ 1-oxidoreductase, EC 1.1.1.21, 1.1.1.139
   H+ + NADPH + beta D-Galactose ⇌ NADP + Dulcose  (cytosol)
   Genes: NZ_CP043808_1_1669640_1670455 or NZ_CP043808_1_2818949_2818134

21. galactitol:NADP+ 1-oxidoreductase, EC 1.1.1.21, 1.1.1.139
   H+ + NADPH + alpha-D-Galactose ⇌ NADP + Dulcose  (cytosol)
   Genes: NZ_CP043808_1_1669640_1670455 or NZ_CP043808_1_2818949_2818134

22. xylitol:NADP+ oxidoreductase, EC 1.1.1.21, 1.1.1.139
   NADP + Xylitol ⇌ H+ + NADPH + alpha-D-Xylose  (cytosol)
   Genes: NZ_CP043808_1_1669640_1670455 or NZ_CP043808_1_2818949_2818134

23. xylitol:NADP+ oxidoreductase, EC 1.1.1.21, 1.1.1.139
   NADP + Xylitol ⇌ H+ + NADPH + beta-D-Xylose  (cytosol)
   Genes: NZ_CP043808_1_1669640_1670455 or NZ_CP043808_1_2818949_2818134

24. L-Arabitol:NAD+ 1-oxidoreductase, EC 1.1.1.21, 1.1.1.139
   NAD + L-Lyxitol ⇌ H+ + NADH + beta-L-Arabinose  (cytosol)
   Genes: NZ_CP043808_1_1669640_1670455 or NZ_CP043808_1_2818949_2818134

25. L-Arabitol:NADP+ 1-oxidoreductase, EC 1.1.1.21, 1.1.1.139
   NADP + L-Lyxitol ⇌ H+ + NADPH + beta-L-Arabinose  (cytosol)
   Genes: NZ_CP043808_1_1669640_1670455 or NZ_CP043808_1_2818949_2818134

26. L-Arabitol:NAD+ 1-oxidoreductase, EC 1.1.1.21, 1.1.1.139
   NAD + L-Lyxitol ⇌ H+ + NADH + alpha-L-Arabinose  (cytosol)
   Genes: NZ_CP043808_1_1669640_1670455 or NZ_CP043808_1_2818949_2818134

27. L-Arabitol:NADP+ 1-oxidoreductase, EC 1.1.1.21, 1.1.1.139
   NADP + L-Lyxitol ⇌ H+ + NADPH + alpha-L-Arabinose  (cytosol)
   Genes: NZ_CP043808_1_1669640_1670455 or NZ_CP043808_1_2818949_2818134

28. Propane-1,2-diol:NAD+ 1-oxidoreductase, EC 1.1.1.55
   NADP + (2S)-propane-1,2-diol ⇌ H+ + NADPH + L-Lactaldehyde  (cytosol)
   Genes: NZ_CP043808_1_1669640_1670455 or NZ_CP043808_1_2818949_2818134 or NZ_CP043808_1_991142_992146

29. Propane-1,2-diol:NAD+ 1-oxidoreductase, EC 1.1.1.21, 1.1.1.139
   NADP + (R)-1,2-Propanediol ⇌ H+ + NADPH + D-Lactaldehyde  (cytosol)
   Genes: NZ_CP043808_1_1669640_1670455 or NZ_CP043808_1_2818949_2818134

Subsystem: detoxification of reactive carbonyls in chloroplasts